modelKMX_PH20 (edkerk/pcSecYeastSpecies): Reactions with no subsystem (part 59 of 106)
Organism: an organism or community that the file does not name
17129 reactions and 738 genes.

13198. Biding of KLMA_40126-SRPC-SRC to the translocator SEC61C alternative SRCPC and SRC dissociation
   2 H2O + 2 GTP + KLMA 40126 translocate 2 => H+ + 2 phosphate + 2 GDP + KLMA 40126 translocate 3  (cytoplasm)

13199. KLMA_40133 folding into c
   KLMA 40133 peptide => KLMA 40133 folding  (cytoplasm)

13200. KLMA_40133 Misfolding
   KLMA 40133 folding => KLMA 40133 misfolding  (cytoplasm)

13201. KLMA_40133 Misfolding
   KLMA 40133 misfolding => KLMA 40133 subunit  (cytoplasm)

13202. r_KLMA_40133_subunit_degradation
   1012 ATP + 1012 H2O + KLMA 40133 subunit => 1012 H+ + 1012 ADP + 1012 phosphate + 65 L-glycine + 75 L-serine + 35 L-glutamate + 29 L-glutamine + 63 L-aspartate + 72 L-alanine + 27 L-asparagine + 37 L-arginine + 43 L-threonine + 18 L-cysteine + 9 L-tryptophan + 23 L-methionine + 64 L-leucine + 51 L-valine + 40 L-isoleucine + 39 L-lysine + 29 L-proline + 17 L-histidine + 25 L-phenylalanine + 19 L-tyrosine  (cytoplasm)

13203. KLMA_40147_Post_translation_PSTA_sec_RAC_complex
   KLMA 40147 peptide => KLMA 40147 translocate 1  (cytoplasm)

13204. KLMA_40147_Post_translation_PSTA_sec_Ssa1_Ydj1_Snl1_complex
   ATP + H2O + KLMA 40147 translocate 1 => H+ + ADP + phosphate + KLMA 40147 translocate 2  (cytoplasm)

13205. KLMA_40147_Post_translation_PSTA_sec_SEC61SEC63C_complex
   KLMA 40147 translocate 2 => KLMA 40147 translocate 3  (cytoplasm)

13206. KLMA_40148 folding into c
   KLMA 40148 peptide => KLMA 40148 folding  (cytoplasm)

13207. KLMA_40148 Misfolding
   KLMA 40148 folding => KLMA 40148 misfolding  (cytoplasm)

13208. KLMA_40148 Misfolding
   KLMA 40148 misfolding => KLMA 40148 subunit  (cytoplasm)

13209. r_KLMA_40148_subunit_degradation
   526 ATP + 526 H2O + KLMA 40148 subunit => 526 H+ + 526 ADP + 526 phosphate + 31 L-glycine + 26 L-serine + 36 L-glutamate + 18 L-glutamine + 18 L-aspartate + 33 L-alanine + 6 L-asparagine + 33 L-arginine + 13 L-threonine + 8 L-cysteine + 5 L-tryptophan + 13 L-methionine + 41 L-leucine + 27 L-valine + 26 L-isoleucine + 23 L-lysine + 16 L-proline + 10 L-histidine + 6 L-phenylalanine + 17 L-tyrosine  (cytoplasm)

13210. KLMA_40152_Post_translation_PSTB_sec_Sgt2_Get4_Get5_complex
   KLMA 40152 peptide => KLMA 40152 translocate 1  (cytoplasm)

13211. KLMA_40152_Post_translation_PSTB_sec_Get3_complex
   ATP + H2O + KLMA 40152 translocate 1 => H+ + ADP + phosphate + KLMA 40152 translocate 2  (cytoplasm)

13212. KLMA_40153 folding into c
   KLMA 40153 peptide => KLMA 40153 folding  (cytoplasm)

13213. KLMA_40153 Misfolding
   KLMA 40153 folding => KLMA 40153 misfolding  (cytoplasm)

13214. KLMA_40153 Misfolding
   KLMA 40153 misfolding => KLMA 40153 subunit  (cytoplasm)

13215. r_KLMA_40153_subunit_degradation
   655 ATP + 655 H2O + KLMA 40153 subunit => 655 H+ + 655 ADP + 655 phosphate + 36 L-glycine + 39 L-serine + 34 L-glutamate + 18 L-glutamine + 25 L-aspartate + 25 L-alanine + 23 L-asparagine + 22 L-arginine + 23 L-threonine + 5 L-cysteine + 8 L-tryptophan + 3 L-methionine + 44 L-leucine + 41 L-valine + 25 L-isoleucine + 41 L-lysine + 37 L-proline + 11 L-histidine + 25 L-phenylalanine + 20 L-tyrosine  (cytoplasm)

13216. KLMA_40161 folding into c
   KLMA 40161 peptide => KLMA 40161 folding  (cytoplasm)

13217. KLMA_40161 Misfolding
   KLMA 40161 folding => KLMA 40161 misfolding  (cytoplasm)

13218. KLMA_40161 Misfolding
   KLMA 40161 misfolding => KLMA 40161 subunit  (cytoplasm)

13219. r_KLMA_40161_subunit_degradation
   2054 ATP + 2054 H2O + KLMA 40161 subunit => 2054 H+ + 2054 ADP + 2054 phosphate + 110 L-glycine + 115 L-serine + 107 L-glutamate + 40 L-glutamine + 80 L-aspartate + 110 L-alanine + 77 L-asparagine + 60 L-arginine + 112 L-threonine + 18 L-cysteine + 17 L-tryptophan + 27 L-methionine + 145 L-leucine + 122 L-valine + 115 L-isoleucine + 113 L-lysine + 67 L-proline + 42 L-histidine + 60 L-phenylalanine + 44 L-tyrosine  (cytoplasm)

13220. KLMA_40163 folding into c
   KLMA 40163 peptide => KLMA 40163 folding  (cytoplasm)

13221. KLMA_40163 Misfolding
   KLMA 40163 folding => KLMA 40163 misfolding  (cytoplasm)

13222. KLMA_40163 Misfolding
   KLMA 40163 misfolding => KLMA 40163 subunit  (cytoplasm)

13223. r_KLMA_40163_subunit_degradation
   449 ATP + 449 H2O + KLMA 40163 subunit => 449 H+ + 449 ADP + 449 phosphate + 22 L-glycine + 21 L-serine + 19 L-glutamate + 12 L-glutamine + 15 L-aspartate + 25 L-alanine + 14 L-asparagine + 11 L-arginine + 21 L-threonine + 2 L-cysteine + 5 L-tryptophan + 9 L-methionine + 32 L-leucine + 28 L-valine + 23 L-isoleucine + 29 L-lysine + 13 L-proline + 5 L-histidine + 16 L-phenylalanine + 25 L-tyrosine  (cytoplasm)

13224. KLMA_40176 signal peptide recognition
   KLMA 40176 peptide => KLMA 40176 translocate 1  (cytoplasm)

13225. KLMA_40176 signal peptide recognition
   KLMA 40176 translocate 1 => KLMA 40176 translocate 2  (cytoplasm)

13226. Biding of KLMA_40176-SRPC-SRC to the translocator SEC61C SRCPC and SRC dissociation
   2 H2O + 2 GTP + KLMA 40176 translocate 2 => H+ + 2 phosphate + 2 GDP + KLMA 40176 translocate 3  (cytoplasm)

13227. Biding of KLMA_40176-SRPC-SRC to the translocator SEC61C alternative SRCPC and SRC dissociation
   2 H2O + 2 GTP + KLMA 40176 translocate 2 => H+ + 2 phosphate + 2 GDP + KLMA 40176 translocate 3  (cytoplasm)

13228. KLMA_40179 signal peptide recognition
   KLMA 40179 peptide => KLMA 40179 translocate 1  (cytoplasm)

13229. KLMA_40179 signal peptide recognition
   KLMA 40179 translocate 1 => KLMA 40179 translocate 2  (cytoplasm)

13230. Biding of KLMA_40179-SRPC-SRC to the translocator SEC61C SRCPC and SRC dissociation
   2 H2O + 2 GTP + KLMA 40179 translocate 2 => H+ + 2 phosphate + 2 GDP + KLMA 40179 translocate 3  (cytoplasm)

13231. Biding of KLMA_40179-SRPC-SRC to the translocator SEC61C alternative SRCPC and SRC dissociation
   2 H2O + 2 GTP + KLMA 40179 translocate 2 => H+ + 2 phosphate + 2 GDP + KLMA 40179 translocate 3  (cytoplasm)

13232. KLMA_40191 folding into c
   KLMA 40191 peptide => KLMA 40191 folding  (cytoplasm)

13233. KLMA_40191 Misfolding
   KLMA 40191 folding => KLMA 40191 misfolding  (cytoplasm)

13234. KLMA_40191 Misfolding
   KLMA 40191 misfolding => KLMA 40191 subunit  (cytoplasm)

13235. r_KLMA_40191_subunit_degradation
   1045 ATP + 1045 H2O + KLMA 40191 subunit => 1045 H+ + 1045 ADP + 1045 phosphate + 46 L-glycine + 50 L-serine + 72 L-glutamate + 18 L-glutamine + 47 L-aspartate + 44 L-alanine + 37 L-asparagine + 44 L-arginine + 44 L-threonine + 9 L-cysteine + 10 L-tryptophan + 13 L-methionine + 61 L-leucine + 59 L-valine + 43 L-isoleucine + 77 L-lysine + 47 L-proline + 16 L-histidine + 34 L-phenylalanine + 34 L-tyrosine  (cytoplasm)

13236. KLMA_40194 folding into c
   KLMA 40194 peptide => KLMA 40194 folding  (cytoplasm)

13237. KLMA_40194 Misfolding
   KLMA 40194 folding => KLMA 40194 misfolding  (cytoplasm)

13238. KLMA_40194 Misfolding
   KLMA 40194 misfolding => KLMA 40194 subunit  (cytoplasm)

13239. r_KLMA_40194_subunit_degradation
   765 ATP + 765 H2O + KLMA 40194 subunit => 765 H+ + 765 ADP + 765 phosphate + 40 L-glycine + 53 L-serine + 28 L-glutamate + 12 L-glutamine + 49 L-aspartate + 38 L-alanine + 31 L-asparagine + 23 L-arginine + 31 L-threonine + 10 L-cysteine + 3 L-tryptophan + 11 L-methionine + 59 L-leucine + 45 L-valine + 33 L-isoleucine + 40 L-lysine + 34 L-proline + 12 L-histidine + 17 L-phenylalanine + 21 L-tyrosine  (cytoplasm)

13240. KLMA_40198 folding into c
   KLMA 40198 peptide => KLMA 40198 folding  (cytoplasm)

13241. KLMA_40198 Misfolding
   KLMA 40198 folding => KLMA 40198 misfolding  (cytoplasm)

13242. KLMA_40198 Misfolding
   KLMA 40198 misfolding => KLMA 40198 subunit  (cytoplasm)

13243. r_KLMA_40198_subunit_degradation
   613 ATP + 613 H2O + KLMA 40198 subunit => 613 H+ + 613 ADP + 613 phosphate + 32 L-glycine + 33 L-serine + 30 L-glutamate + 18 L-glutamine + 29 L-aspartate + 43 L-alanine + 21 L-asparagine + 18 L-arginine + 16 L-threonine + 7 L-cysteine + 8 L-tryptophan + 6 L-methionine + 41 L-leucine + 29 L-valine + 25 L-isoleucine + 38 L-lysine + 27 L-proline + 8 L-histidine + 23 L-phenylalanine + 21 L-tyrosine  (cytoplasm)

13244. KLMA_40217 signal peptide recognition
   KLMA 40217 peptide => KLMA 40217 translocate 1  (cytoplasm)

13245. KLMA_40217 signal peptide recognition
   KLMA 40217 translocate 1 => KLMA 40217 translocate 2  (cytoplasm)

13246. Biding of KLMA_40217-SRPC-SRC to the translocator SEC61C SRCPC and SRC dissociation
   2 H2O + 2 GTP + KLMA 40217 translocate 2 => H+ + 2 phosphate + 2 GDP + KLMA 40217 translocate 3  (cytoplasm)

13247. Biding of KLMA_40217-SRPC-SRC to the translocator SEC61C alternative SRCPC and SRC dissociation
   2 H2O + 2 GTP + KLMA 40217 translocate 2 => H+ + 2 phosphate + 2 GDP + KLMA 40217 translocate 3  (cytoplasm)

13248. KLMA_40218 folding into c
   KLMA 40218 peptide => KLMA 40218 folding  (cytoplasm)

13249. KLMA_40218 Misfolding
   KLMA 40218 folding => KLMA 40218 misfolding  (cytoplasm)

13250. KLMA_40218 Misfolding
   KLMA 40218 misfolding => KLMA 40218 subunit  (cytoplasm)

13251. r_KLMA_40218_subunit_degradation
   427 ATP + 427 H2O + KLMA 40218 subunit => 427 H+ + 427 ADP + 427 phosphate + 28 L-glycine + 22 L-serine + 15 L-glutamate + 5 L-glutamine + 24 L-aspartate + 33 L-alanine + 12 L-asparagine + 8 L-arginine + 23 L-threonine + 2 L-cysteine + 3 L-tryptophan + 6 L-methionine + 19 L-leucine + 38 L-valine + 23 L-isoleucine + 30 L-lysine + 11 L-proline + 7 L-histidine + 11 L-phenylalanine + 10 L-tyrosine  (cytoplasm)

13252. KLMA_40220 folding into c
   KLMA 40220 peptide => KLMA 40220 folding  (cytoplasm)

13253. KLMA_40220 Misfolding
   KLMA 40220 folding => KLMA 40220 misfolding  (cytoplasm)

13254. KLMA_40220 Misfolding
   KLMA 40220 misfolding => KLMA 40220 subunit  (cytoplasm)

13255. r_KLMA_40220_subunit_degradation
   452 ATP + 452 H2O + KLMA 40220 subunit => 452 H+ + 452 ADP + 452 phosphate + 42 L-glycine + 22 L-serine + 19 L-glutamate + 9 L-glutamine + 20 L-aspartate + 31 L-alanine + 13 L-asparagine + 6 L-arginine + 15 L-threonine + 9 L-cysteine + 5 L-tryptophan + 7 L-methionine + 26 L-leucine + 35 L-valine + 21 L-isoleucine + 28 L-lysine + 12 L-proline + 8 L-histidine + 9 L-phenylalanine + 12 L-tyrosine  (cytoplasm)

13256. KLMA_40225 folding into c
   KLMA 40225 peptide => KLMA 40225 folding  (cytoplasm)

13257. KLMA_40225 Misfolding
   KLMA 40225 folding => KLMA 40225 misfolding  (cytoplasm)

13258. KLMA_40225 Misfolding
   KLMA 40225 misfolding => KLMA 40225 subunit  (cytoplasm)

13259. r_KLMA_40225_subunit_degradation
   323 ATP + 323 H2O + KLMA 40225 subunit => 323 H+ + 323 ADP + 323 phosphate + 16 L-glycine + 13 L-serine + 18 L-glutamate + 3 L-glutamine + 20 L-aspartate + 10 L-alanine + 6 L-asparagine + 8 L-arginine + 14 L-threonine + 4 L-cysteine + 6 L-tryptophan + 9 L-methionine + 30 L-leucine + 21 L-valine + 15 L-isoleucine + 23 L-lysine + 16 L-proline + 4 L-histidine + 7 L-phenylalanine + 7 L-tyrosine  (cytoplasm)

13260. KLMA_40231 folding into c
   KLMA 40231 peptide => KLMA 40231 folding  (cytoplasm)

13261. KLMA_40231 Misfolding
   KLMA 40231 folding => KLMA 40231 misfolding  (cytoplasm)

13262. KLMA_40231 Misfolding
   KLMA 40231 misfolding => KLMA 40231 subunit  (cytoplasm)

13263. r_KLMA_40231_subunit_degradation
   2141 ATP + 2141 H2O + KLMA 40231 subunit => 2141 H+ + 2141 ADP + 2141 phosphate + 78 L-glycine + 146 L-serine + 114 L-glutamate + 73 L-glutamine + 107 L-aspartate + 80 L-alanine + 114 L-asparagine + 93 L-arginine + 78 L-threonine + 13 L-cysteine + 27 L-tryptophan + 46 L-methionine + 132 L-leucine + 95 L-valine + 96 L-isoleucine + 113 L-lysine + 68 L-proline + 55 L-histidine + 62 L-phenylalanine + 58 L-tyrosine  (cytoplasm)

13264. KLMA_40244_Post_translation_PSTA_sec_RAC_complex
   KLMA 40244 peptide => KLMA 40244 translocate 1  (cytoplasm)

13265. KLMA_40244_Post_translation_PSTA_sec_Ssa1_Ydj1_Snl1_complex
   ATP + H2O + KLMA 40244 translocate 1 => H+ + ADP + phosphate + KLMA 40244 translocate 2  (cytoplasm)

13266. KLMA_40244_Post_translation_PSTA_sec_SEC61SEC63C_complex
   KLMA 40244 translocate 2 => KLMA 40244 translocate 3  (cytoplasm)

13267. KLMA_40245_Post_translation_PSTA_sec_RAC_complex
   KLMA 40245 peptide => KLMA 40245 translocate 1  (cytoplasm)

13268. KLMA_40245_Post_translation_PSTA_sec_Ssa1_Ydj1_Snl1_complex
   ATP + H2O + KLMA 40245 translocate 1 => H+ + ADP + phosphate + KLMA 40245 translocate 2  (cytoplasm)

13269. KLMA_40245_Post_translation_PSTA_sec_SEC61SEC63C_complex
   KLMA 40245 translocate 2 => KLMA 40245 translocate 3  (cytoplasm)

13270. KLMA_40257 signal peptide recognition
   KLMA 40257 peptide => KLMA 40257 translocate 1  (cytoplasm)

13271. KLMA_40257 signal peptide recognition
   KLMA 40257 translocate 1 => KLMA 40257 translocate 2  (cytoplasm)

13272. Biding of KLMA_40257-SRPC-SRC to the translocator SEC61C SRCPC and SRC dissociation
   2 H2O + 2 GTP + KLMA 40257 translocate 2 => H+ + 2 phosphate + 2 GDP + KLMA 40257 translocate 3  (cytoplasm)

13273. Biding of KLMA_40257-SRPC-SRC to the translocator SEC61C alternative SRCPC and SRC dissociation
   2 H2O + 2 GTP + KLMA 40257 translocate 2 => H+ + 2 phosphate + 2 GDP + KLMA 40257 translocate 3  (cytoplasm)

13274. KLMA_40266_Post_translation_PSTA_sec_RAC_complex
   KLMA 40266 peptide => KLMA 40266 translocate 1  (cytoplasm)

13275. KLMA_40266_Post_translation_PSTA_sec_Ssa1_Ydj1_Snl1_complex
   ATP + H2O + KLMA 40266 translocate 1 => H+ + ADP + phosphate + KLMA 40266 translocate 2  (cytoplasm)

13276. KLMA_40266_Post_translation_PSTA_sec_SEC61SEC63C_complex
   KLMA 40266 translocate 2 => KLMA 40266 translocate 3  (cytoplasm)

13277. KLMA_40267 signal peptide recognition
   KLMA 40267 peptide => KLMA 40267 translocate 1  (cytoplasm)

13278. KLMA_40267 signal peptide recognition
   KLMA 40267 translocate 1 => KLMA 40267 translocate 2  (cytoplasm)

13279. Biding of KLMA_40267-SRPC-SRC to the translocator SEC61C SRCPC and SRC dissociation
   2 H2O + 2 GTP + KLMA 40267 translocate 2 => H+ + 2 phosphate + 2 GDP + KLMA 40267 translocate 3  (cytoplasm)

13280. Biding of KLMA_40267-SRPC-SRC to the translocator SEC61C alternative SRCPC and SRC dissociation
   2 H2O + 2 GTP + KLMA 40267 translocate 2 => H+ + 2 phosphate + 2 GDP + KLMA 40267 translocate 3  (cytoplasm)

13281. KLMA_40268 folding into c
   KLMA 40268 peptide => KLMA 40268 folding  (cytoplasm)

13282. KLMA_40268 Misfolding
   KLMA 40268 folding => KLMA 40268 misfolding  (cytoplasm)

13283. KLMA_40268 Misfolding
   KLMA 40268 misfolding => KLMA 40268 subunit  (cytoplasm)

13284. r_KLMA_40268_subunit_degradation
   280 ATP + 280 H2O + KLMA 40268 subunit => 280 H+ + 280 ADP + 280 phosphate + 10 L-glycine + 13 L-serine + 14 L-glutamate + 7 L-glutamine + 19 L-aspartate + 14 L-alanine + 11 L-asparagine + 6 L-arginine + 11 L-threonine + 3 L-cysteine + 5 L-tryptophan + 5 L-methionine + 20 L-leucine + 15 L-valine + 14 L-isoleucine + 17 L-lysine + 11 L-proline + 7 L-histidine + 8 L-phenylalanine + 7 L-tyrosine  (cytoplasm)

13285. KLMA_40290 folding into c
   KLMA 40290 peptide => KLMA 40290 folding  (cytoplasm)

13286. KLMA_40290 Misfolding
   KLMA 40290 folding => KLMA 40290 misfolding  (cytoplasm)

13287. KLMA_40290 Misfolding
   KLMA 40290 misfolding => KLMA 40290 subunit  (cytoplasm)

13288. r_KLMA_40290_subunit_degradation
   388 ATP + 388 H2O + KLMA 40290 subunit => 388 H+ + 388 ADP + 388 phosphate + 17 L-glycine + 17 L-serine + 34 L-glutamate + 10 L-glutamine + 18 L-aspartate + 18 L-alanine + 6 L-asparagine + 14 L-arginine + 18 L-threonine + 6 L-cysteine + 4 L-tryptophan + 7 L-methionine + 33 L-leucine + 21 L-valine + 19 L-isoleucine + 18 L-lysine + 10 L-proline + 6 L-histidine + 11 L-phenylalanine + 13 L-tyrosine  (cytoplasm)

13289. KLMA_40301 folding into c
   KLMA 40301 peptide => KLMA 40301 folding  (cytoplasm)

13290. KLMA_40301 Misfolding
   KLMA 40301 folding => KLMA 40301 misfolding  (cytoplasm)

13291. KLMA_40301 Misfolding
   KLMA 40301 misfolding => KLMA 40301 subunit  (cytoplasm)

13292. r_KLMA_40301_subunit_degradation
   228 ATP + 228 H2O + KLMA 40301 subunit => 228 H+ + 228 ADP + 228 phosphate + 13 L-glycine + 10 L-serine + 14 L-glutamate + 10 L-glutamine + 11 L-aspartate + 13 L-alanine + 8 L-asparagine + L-arginine + 12 L-threonine + 7 L-cysteine + 3 L-tryptophan + 2 L-methionine + 16 L-leucine + 13 L-valine + 11 L-isoleucine + 11 L-lysine + 4 L-proline + 5 L-histidine + 7 L-phenylalanine + 6 L-tyrosine  (cytoplasm)

13293. KLMA_40309 signal peptide recognition
   KLMA 40309 peptide => KLMA 40309 translocate 1  (cytoplasm)

13294. KLMA_40309 signal peptide recognition
   KLMA 40309 translocate 1 => KLMA 40309 translocate 2  (cytoplasm)

13295. Biding of KLMA_40309-SRPC-SRC to the translocator SEC61C SRCPC and SRC dissociation
   2 H2O + 2 GTP + KLMA 40309 translocate 2 => H+ + 2 phosphate + 2 GDP + KLMA 40309 translocate 3  (cytoplasm)

13296. Biding of KLMA_40309-SRPC-SRC to the translocator SEC61C alternative SRCPC and SRC dissociation
   2 H2O + 2 GTP + KLMA 40309 translocate 2 => H+ + 2 phosphate + 2 GDP + KLMA 40309 translocate 3  (cytoplasm)

13297. KLMA_40310 folding into c
   KLMA 40310 peptide => KLMA 40310 folding  (cytoplasm)

13298. KLMA_40310 Misfolding
   KLMA 40310 folding => KLMA 40310 misfolding  (cytoplasm)

13299. KLMA_40310 Misfolding
   KLMA 40310 misfolding => KLMA 40310 subunit  (cytoplasm)

13300. r_KLMA_40310_subunit_degradation
   436 ATP + 436 H2O + KLMA 40310 subunit => 436 H+ + 436 ADP + 436 phosphate + 28 L-glycine + 22 L-serine + 29 L-glutamate + 12 L-glutamine + 19 L-aspartate + 19 L-alanine + 17 L-asparagine + 18 L-arginine + 14 L-threonine + 8 L-cysteine + 3 L-tryptophan + 7 L-methionine + 35 L-leucine + 23 L-valine + 19 L-isoleucine + 18 L-lysine + 13 L-proline + 5 L-histidine + 10 L-phenylalanine + 18 L-tyrosine  (cytoplasm)

13301. KLMA_40337 signal peptide recognition
   KLMA 40337 peptide => KLMA 40337 translocate 1  (cytoplasm)

13302. KLMA_40337 signal peptide recognition
   KLMA 40337 translocate 1 => KLMA 40337 translocate 2  (cytoplasm)

13303. Biding of KLMA_40337-SRPC-SRC to the translocator SEC61C SRCPC and SRC dissociation
   2 H2O + 2 GTP + KLMA 40337 translocate 2 => H+ + 2 phosphate + 2 GDP + KLMA 40337 translocate 3  (cytoplasm)

13304. Biding of KLMA_40337-SRPC-SRC to the translocator SEC61C alternative SRCPC and SRC dissociation
   2 H2O + 2 GTP + KLMA 40337 translocate 2 => H+ + 2 phosphate + 2 GDP + KLMA 40337 translocate 3  (cytoplasm)

13305. KLMA_40338 folding into c
   KLMA 40338 peptide => KLMA 40338 folding  (cytoplasm)

13306. KLMA_40338 Misfolding
   KLMA 40338 folding => KLMA 40338 misfolding  (cytoplasm)

13307. KLMA_40338 Misfolding
   KLMA 40338 misfolding => KLMA 40338 subunit  (cytoplasm)

13308. r_KLMA_40338_subunit_degradation
   386 ATP + 386 H2O + KLMA 40338 subunit => 386 H+ + 386 ADP + 386 phosphate + 21 L-glycine + 25 L-serine + 20 L-glutamate + 8 L-glutamine + 19 L-aspartate + 22 L-alanine + 7 L-asparagine + 13 L-arginine + 16 L-threonine + 5 L-cysteine + L-tryptophan + 10 L-methionine + 27 L-leucine + 27 L-valine + 24 L-isoleucine + 24 L-lysine + 12 L-proline + 3 L-histidine + 8 L-phenylalanine + 6 L-tyrosine  (cytoplasm)

13309. KLMA_40342 folding into c
   KLMA 40342 peptide => KLMA 40342 folding  (cytoplasm)

13310. KLMA_40342 Misfolding
   KLMA 40342 folding => KLMA 40342 misfolding  (cytoplasm)

13311. KLMA_40342 Misfolding
   KLMA 40342 misfolding => KLMA 40342 subunit  (cytoplasm)

13312. r_KLMA_40342_subunit_degradation
   678 ATP + 678 H2O + KLMA 40342 subunit => 678 H+ + 678 ADP + 678 phosphate + 27 L-glycine + 38 L-serine + 36 L-glutamate + 19 L-glutamine + 28 L-aspartate + 42 L-alanine + 27 L-asparagine + 15 L-arginine + 35 L-threonine + 7 L-cysteine + 2 L-tryptophan + 14 L-methionine + 49 L-leucine + 46 L-valine + 43 L-isoleucine + 37 L-lysine + 18 L-proline + 9 L-histidine + 16 L-phenylalanine + 15 L-tyrosine  (cytoplasm)

13313. KLMA_40343 signal peptide recognition
   KLMA 40343 peptide => KLMA 40343 translocate 1  (cytoplasm)

13314. KLMA_40343 signal peptide recognition
   KLMA 40343 translocate 1 => KLMA 40343 translocate 2  (cytoplasm)

13315. Biding of KLMA_40343-SRPC-SRC to the translocator SEC61C SRCPC and SRC dissociation
   2 H2O + 2 GTP + KLMA 40343 translocate 2 => H+ + 2 phosphate + 2 GDP + KLMA 40343 translocate 3  (cytoplasm)

13316. Biding of KLMA_40343-SRPC-SRC to the translocator SEC61C alternative SRCPC and SRC dissociation
   2 H2O + 2 GTP + KLMA 40343 translocate 2 => H+ + 2 phosphate + 2 GDP + KLMA 40343 translocate 3  (cytoplasm)

13317. KLMA_40359 signal peptide recognition
   KLMA 40359 peptide => KLMA 40359 translocate 1  (cytoplasm)

13318. KLMA_40359 signal peptide recognition
   KLMA 40359 translocate 1 => KLMA 40359 translocate 2  (cytoplasm)

13319. Biding of KLMA_40359-SRPC-SRC to the translocator SEC61C SRCPC and SRC dissociation
   2 H2O + 2 GTP + KLMA 40359 translocate 2 => H+ + 2 phosphate + 2 GDP + KLMA 40359 translocate 3  (cytoplasm)

13320. Biding of KLMA_40359-SRPC-SRC to the translocator SEC61C alternative SRCPC and SRC dissociation
   2 H2O + 2 GTP + KLMA 40359 translocate 2 => H+ + 2 phosphate + 2 GDP + KLMA 40359 translocate 3  (cytoplasm)

13321. KLMA_40361 signal peptide recognition
   KLMA 40361 peptide => KLMA 40361 translocate 1  (cytoplasm)

13322. KLMA_40361 signal peptide recognition
   KLMA 40361 translocate 1 => KLMA 40361 translocate 2  (cytoplasm)

13323. Biding of KLMA_40361-SRPC-SRC to the translocator SEC61C SRCPC and SRC dissociation
   2 H2O + 2 GTP + KLMA 40361 translocate 2 => H+ + 2 phosphate + 2 GDP + KLMA 40361 translocate 3  (cytoplasm)

13324. Biding of KLMA_40361-SRPC-SRC to the translocator SEC61C alternative SRCPC and SRC dissociation
   2 H2O + 2 GTP + KLMA 40361 translocate 2 => H+ + 2 phosphate + 2 GDP + KLMA 40361 translocate 3  (cytoplasm)

13325. KLMA_40362 folding into c
   KLMA 40362 peptide => KLMA 40362 folding  (cytoplasm)

13326. KLMA_40362 Misfolding
   KLMA 40362 folding => KLMA 40362 misfolding  (cytoplasm)

13327. KLMA_40362 Misfolding
   KLMA 40362 misfolding => KLMA 40362 subunit  (cytoplasm)

13328. r_KLMA_40362_subunit_degradation
   2380 ATP + 2380 H2O + KLMA 40362 subunit => 2380 H+ + 2380 ADP + 2380 phosphate + 149 L-glycine + 114 L-serine + 138 L-glutamate + 46 L-glutamine + 109 L-aspartate + 137 L-alanine + 74 L-asparagine + 76 L-arginine + 99 L-threonine + 26 L-cysteine + 23 L-tryptophan + 26 L-methionine + 154 L-leucine + 143 L-valine + 118 L-isoleucine + 131 L-lysine + 99 L-proline + 25 L-histidine + 77 L-phenylalanine + 68 L-tyrosine  (cytoplasm)

13329. KLMA_40365 folding into c
   KLMA 40365 peptide => KLMA 40365 folding  (cytoplasm)

13330. KLMA_40365 Misfolding
   KLMA 40365 folding => KLMA 40365 misfolding  (cytoplasm)

13331. KLMA_40365 Misfolding
   KLMA 40365 misfolding => KLMA 40365 subunit  (cytoplasm)

13332. r_KLMA_40365_subunit_degradation
   393 ATP + 393 H2O + KLMA 40365 subunit => 393 H+ + 393 ADP + 393 phosphate + 27 L-glycine + 26 L-serine + 21 L-glutamate + 15 L-glutamine + 13 L-aspartate + 17 L-alanine + 9 L-asparagine + 16 L-arginine + 11 L-threonine + 4 L-cysteine + 6 L-methionine + 29 L-leucine + 28 L-valine + 15 L-isoleucine + 29 L-lysine + 15 L-proline + 3 L-histidine + 14 L-phenylalanine + 6 L-tyrosine  (cytoplasm)

13333. KLMA_40368_Post_translation_PSTA_sec_RAC_complex
   KLMA 40368 peptide => KLMA 40368 translocate 1  (cytoplasm)

13334. KLMA_40368_Post_translation_PSTA_sec_Ssa1_Ydj1_Snl1_complex
   ATP + H2O + KLMA 40368 translocate 1 => H+ + ADP + phosphate + KLMA 40368 translocate 2  (cytoplasm)

13335. KLMA_40368_Post_translation_PSTA_sec_SEC61SEC63C_complex
   KLMA 40368 translocate 2 => KLMA 40368 translocate 3  (cytoplasm)

13336. KLMA_40378 folding into c
   KLMA 40378 peptide => KLMA 40378 folding  (cytoplasm)

13337. KLMA_40378 Misfolding
   KLMA 40378 folding => KLMA 40378 misfolding  (cytoplasm)

13338. KLMA_40378 Misfolding
   KLMA 40378 misfolding => KLMA 40378 subunit  (cytoplasm)

13339. r_KLMA_40378_subunit_degradation
   651 ATP + 651 H2O + KLMA 40378 subunit => 651 H+ + 651 ADP + 651 phosphate + 33 L-glycine + 35 L-serine + 32 L-glutamate + 18 L-glutamine + 39 L-aspartate + 33 L-alanine + 20 L-asparagine + 21 L-arginine + 27 L-threonine + 12 L-cysteine + 8 L-tryptophan + 7 L-methionine + 51 L-leucine + 29 L-valine + 27 L-isoleucine + 33 L-lysine + 22 L-proline + 15 L-histidine + 22 L-phenylalanine + 18 L-tyrosine  (cytoplasm)

13340. KLMA_40388 folding into c
   KLMA 40388 peptide => KLMA 40388 folding  (cytoplasm)

13341. KLMA_40388 Misfolding
   KLMA 40388 folding => KLMA 40388 misfolding  (cytoplasm)

13342. KLMA_40388 Misfolding
   KLMA 40388 misfolding => KLMA 40388 subunit  (cytoplasm)

13343. r_KLMA_40388_subunit_degradation
   469 ATP + 469 H2O + KLMA 40388 subunit => 469 H+ + 469 ADP + 469 phosphate + 29 L-glycine + 25 L-serine + 24 L-glutamate + 6 L-glutamine + 23 L-aspartate + 37 L-alanine + 17 L-asparagine + 11 L-arginine + 19 L-threonine + 3 L-cysteine + 3 L-tryptophan + 9 L-methionine + 25 L-leucine + 24 L-valine + 20 L-isoleucine + 28 L-lysine + 17 L-proline + 11 L-histidine + 17 L-phenylalanine + 14 L-tyrosine  (cytoplasm)

13344. KLMA_40391 signal peptide recognition
   KLMA 40391 peptide => KLMA 40391 translocate 1  (cytoplasm)

13345. KLMA_40391 signal peptide recognition
   KLMA 40391 translocate 1 => KLMA 40391 translocate 2  (cytoplasm)

13346. Biding of KLMA_40391-SRPC-SRC to the translocator SEC61C SRCPC and SRC dissociation
   2 H2O + 2 GTP + KLMA 40391 translocate 2 => H+ + 2 phosphate + 2 GDP + KLMA 40391 translocate 3  (cytoplasm)

13347. Biding of KLMA_40391-SRPC-SRC to the translocator SEC61C alternative SRCPC and SRC dissociation
   2 H2O + 2 GTP + KLMA 40391 translocate 2 => H+ + 2 phosphate + 2 GDP + KLMA 40391 translocate 3  (cytoplasm)

13348. KLMA_40417_Post_translation_PSTA_sec_RAC_complex
   KLMA 40417 peptide => KLMA 40417 translocate 1  (cytoplasm)

13349. KLMA_40417_Post_translation_PSTA_sec_Ssa1_Ydj1_Snl1_complex
   ATP + H2O + KLMA 40417 translocate 1 => H+ + ADP + phosphate + KLMA 40417 translocate 2  (cytoplasm)

13350. KLMA_40417_Post_translation_PSTA_sec_SEC61SEC63C_complex
   KLMA 40417 translocate 2 => KLMA 40417 translocate 3  (cytoplasm)

13351. KLMA_40418 folding into c
   KLMA 40418 peptide => KLMA 40418 folding  (cytoplasm)

13352. KLMA_40418 Misfolding
   KLMA 40418 folding => KLMA 40418 misfolding  (cytoplasm)

13353. KLMA_40418 Misfolding
   KLMA 40418 misfolding => KLMA 40418 subunit  (cytoplasm)

13354. r_KLMA_40418_subunit_degradation
   544 ATP + 544 H2O + KLMA 40418 subunit => 544 H+ + 544 ADP + 544 phosphate + 34 L-glycine + 38 L-serine + 29 L-glutamate + 14 L-glutamine + 19 L-aspartate + 28 L-alanine + 17 L-asparagine + 11 L-arginine + 19 L-threonine + 9 L-cysteine + 3 L-tryptophan + 8 L-methionine + 50 L-leucine + 30 L-valine + 31 L-isoleucine + 27 L-lysine + 15 L-proline + 9 L-histidine + 19 L-phenylalanine + 10 L-tyrosine  (cytoplasm)

13355. KLMA_40419_Post_translation_PSTA_sec_RAC_complex
   KLMA 40419 peptide => KLMA 40419 translocate 1  (cytoplasm)

13356. KLMA_40419_Post_translation_PSTA_sec_Ssa1_Ydj1_Snl1_complex
   ATP + H2O + KLMA 40419 translocate 1 => H+ + ADP + phosphate + KLMA 40419 translocate 2  (cytoplasm)

13357. KLMA_40419_Post_translation_PSTA_sec_SEC61SEC63C_complex
   KLMA 40419 translocate 2 => KLMA 40419 translocate 3  (cytoplasm)

13358. KLMA_40426 folding into c
   KLMA 40426 peptide => KLMA 40426 folding  (cytoplasm)

13359. KLMA_40426 Misfolding
   KLMA 40426 folding => KLMA 40426 misfolding  (cytoplasm)

13360. KLMA_40426 Misfolding
   KLMA 40426 misfolding => KLMA 40426 subunit  (cytoplasm)

13361. r_KLMA_40426_subunit_degradation
   552 ATP + 552 H2O + KLMA 40426 subunit => 552 H+ + 552 ADP + 552 phosphate + 16 L-glycine + 21 L-serine + 32 L-glutamate + 16 L-glutamine + 28 L-aspartate + 18 L-alanine + 26 L-asparagine + 20 L-arginine + 21 L-threonine + 6 L-cysteine + 10 L-tryptophan + 14 L-methionine + 29 L-leucine + 20 L-valine + 41 L-isoleucine + 49 L-lysine + 15 L-proline + 14 L-histidine + 12 L-phenylalanine + 18 L-tyrosine  (cytoplasm)

13362. KLMA_40436 signal peptide recognition
   KLMA 40436 peptide => KLMA 40436 translocate 1  (cytoplasm)

13363. KLMA_40436 signal peptide recognition
   KLMA 40436 translocate 1 => KLMA 40436 translocate 2  (cytoplasm)

13364. Biding of KLMA_40436-SRPC-SRC to the translocator SEC61C SRCPC and SRC dissociation
   2 H2O + 2 GTP + KLMA 40436 translocate 2 => H+ + 2 phosphate + 2 GDP + KLMA 40436 translocate 3  (cytoplasm)

13365. Biding of KLMA_40436-SRPC-SRC to the translocator SEC61C alternative SRCPC and SRC dissociation
   2 H2O + 2 GTP + KLMA 40436 translocate 2 => H+ + 2 phosphate + 2 GDP + KLMA 40436 translocate 3  (cytoplasm)

13366. KLMA_40445 signal peptide recognition
   KLMA 40445 peptide => KLMA 40445 translocate 1  (cytoplasm)

13367. KLMA_40445 signal peptide recognition
   KLMA 40445 translocate 1 => KLMA 40445 translocate 2  (cytoplasm)

13368. Biding of KLMA_40445-SRPC-SRC to the translocator SEC61C SRCPC and SRC dissociation
   2 H2O + 2 GTP + KLMA 40445 translocate 2 => H+ + 2 phosphate + 2 GDP + KLMA 40445 translocate 3  (cytoplasm)

13369. Biding of KLMA_40445-SRPC-SRC to the translocator SEC61C alternative SRCPC and SRC dissociation
   2 H2O + 2 GTP + KLMA 40445 translocate 2 => H+ + 2 phosphate + 2 GDP + KLMA 40445 translocate 3  (cytoplasm)

13370. KLMA_40459 signal peptide recognition
   KLMA 40459 peptide => KLMA 40459 translocate 1  (cytoplasm)

13371. KLMA_40459 signal peptide recognition
   KLMA 40459 translocate 1 => KLMA 40459 translocate 2  (cytoplasm)

13372. Biding of KLMA_40459-SRPC-SRC to the translocator SEC61C SRCPC and SRC dissociation
   2 H2O + 2 GTP + KLMA 40459 translocate 2 => H+ + 2 phosphate + 2 GDP + KLMA 40459 translocate 3  (cytoplasm)

13373. Biding of KLMA_40459-SRPC-SRC to the translocator SEC61C alternative SRCPC and SRC dissociation
   2 H2O + 2 GTP + KLMA 40459 translocate 2 => H+ + 2 phosphate + 2 GDP + KLMA 40459 translocate 3  (cytoplasm)

13374. KLMA_40467 signal peptide recognition
   KLMA 40467 peptide => KLMA 40467 translocate 1  (cytoplasm)

13375. KLMA_40467 signal peptide recognition
   KLMA 40467 translocate 1 => KLMA 40467 translocate 2  (cytoplasm)

13376. Biding of KLMA_40467-SRPC-SRC to the translocator SEC61C SRCPC and SRC dissociation
   2 H2O + 2 GTP + KLMA 40467 translocate 2 => H+ + 2 phosphate + 2 GDP + KLMA 40467 translocate 3  (cytoplasm)

13377. Biding of KLMA_40467-SRPC-SRC to the translocator SEC61C alternative SRCPC and SRC dissociation
   2 H2O + 2 GTP + KLMA 40467 translocate 2 => H+ + 2 phosphate + 2 GDP + KLMA 40467 translocate 3  (cytoplasm)

13378. KLMA_40468 signal peptide recognition
   KLMA 40468 peptide => KLMA 40468 translocate 1  (cytoplasm)

13379. KLMA_40468 signal peptide recognition
   KLMA 40468 translocate 1 => KLMA 40468 translocate 2  (cytoplasm)

13380. Biding of KLMA_40468-SRPC-SRC to the translocator SEC61C SRCPC and SRC dissociation
   2 H2O + 2 GTP + KLMA 40468 translocate 2 => H+ + 2 phosphate + 2 GDP + KLMA 40468 translocate 3  (cytoplasm)

13381. Biding of KLMA_40468-SRPC-SRC to the translocator SEC61C alternative SRCPC and SRC dissociation
   2 H2O + 2 GTP + KLMA 40468 translocate 2 => H+ + 2 phosphate + 2 GDP + KLMA 40468 translocate 3  (cytoplasm)

13382. KLMA_40471 signal peptide recognition
   KLMA 40471 peptide => KLMA 40471 translocate 1  (cytoplasm)

13383. KLMA_40471 signal peptide recognition
   KLMA 40471 translocate 1 => KLMA 40471 translocate 2  (cytoplasm)

13384. Biding of KLMA_40471-SRPC-SRC to the translocator SEC61C SRCPC and SRC dissociation
   2 H2O + 2 GTP + KLMA 40471 translocate 2 => H+ + 2 phosphate + 2 GDP + KLMA 40471 translocate 3  (cytoplasm)

13385. Biding of KLMA_40471-SRPC-SRC to the translocator SEC61C alternative SRCPC and SRC dissociation
   2 H2O + 2 GTP + KLMA 40471 translocate 2 => H+ + 2 phosphate + 2 GDP + KLMA 40471 translocate 3  (cytoplasm)

13386. KLMA_40472 folding into c
   KLMA 40472 peptide => KLMA 40472 folding  (cytoplasm)

13387. KLMA_40472 Misfolding
   KLMA 40472 folding => KLMA 40472 misfolding  (cytoplasm)

13388. KLMA_40472 Misfolding
   KLMA 40472 misfolding => KLMA 40472 subunit  (cytoplasm)

13389. r_KLMA_40472_subunit_degradation
   1978 ATP + 1978 H2O + KLMA 40472 subunit => 1978 H+ + 1978 ADP + 1978 phosphate + 92 L-glycine + 112 L-serine + 93 L-glutamate + 42 L-glutamine + 114 L-aspartate + 90 L-alanine + 76 L-asparagine + 81 L-arginine + 70 L-threonine + 21 L-cysteine + 27 L-tryptophan + 25 L-methionine + 146 L-leucine + 90 L-valine + 88 L-isoleucine + 89 L-lysine + 77 L-proline + 36 L-histidine + 72 L-phenylalanine + 82 L-tyrosine  (cytoplasm)

13390. KLMA_40486 signal peptide recognition
   KLMA 40486 peptide => KLMA 40486 translocate 1  (cytoplasm)

13391. KLMA_40486 signal peptide recognition
   KLMA 40486 translocate 1 => KLMA 40486 translocate 2  (cytoplasm)

13392. Biding of KLMA_40486-SRPC-SRC to the translocator SEC61C SRCPC and SRC dissociation
   2 H2O + 2 GTP + KLMA 40486 translocate 2 => H+ + 2 phosphate + 2 GDP + KLMA 40486 translocate 3  (cytoplasm)

13393. Biding of KLMA_40486-SRPC-SRC to the translocator SEC61C alternative SRCPC and SRC dissociation
   2 H2O + 2 GTP + KLMA 40486 translocate 2 => H+ + 2 phosphate + 2 GDP + KLMA 40486 translocate 3  (cytoplasm)

13394. KLMA_40487 folding into c
   KLMA 40487 peptide => KLMA 40487 folding  (cytoplasm)

13395. KLMA_40487 Misfolding
   KLMA 40487 folding => KLMA 40487 misfolding  (cytoplasm)

13396. KLMA_40487 Misfolding
   KLMA 40487 misfolding => KLMA 40487 subunit  (cytoplasm)

13397. r_KLMA_40487_subunit_degradation
   444 ATP + 444 H2O + KLMA 40487 subunit => 444 H+ + 444 ADP + 444 phosphate + 22 L-glycine + 21 L-serine + 33 L-glutamate + 6 L-glutamine + 16 L-aspartate + 14 L-alanine + 16 L-asparagine + 18 L-arginine + 16 L-threonine + 6 L-cysteine + 3 L-tryptophan + 9 L-methionine + 28 L-leucine + 30 L-valine + 26 L-isoleucine + 20 L-lysine + 16 L-proline + 10 L-histidine + 16 L-phenylalanine + 17 L-tyrosine  (cytoplasm)

13398. KLMA_40491 signal peptide recognition
   KLMA 40491 peptide => KLMA 40491 translocate 1  (cytoplasm)

13399. KLMA_40491 signal peptide recognition
   KLMA 40491 translocate 1 => KLMA 40491 translocate 2  (cytoplasm)

13400. Biding of KLMA_40491-SRPC-SRC to the translocator SEC61C SRCPC and SRC dissociation
   2 H2O + 2 GTP + KLMA 40491 translocate 2 => H+ + 2 phosphate + 2 GDP + KLMA 40491 translocate 3  (cytoplasm)

13401. Biding of KLMA_40491-SRPC-SRC to the translocator SEC61C alternative SRCPC and SRC dissociation
   2 H2O + 2 GTP + KLMA 40491 translocate 2 => H+ + 2 phosphate + 2 GDP + KLMA 40491 translocate 3  (cytoplasm)

13402. KLMA_40494 folding into c
   KLMA 40494 peptide => KLMA 40494 folding  (cytoplasm)

13403. KLMA_40494 Misfolding
   KLMA 40494 folding => KLMA 40494 misfolding  (cytoplasm)

13404. KLMA_40494 Misfolding
   KLMA 40494 misfolding => KLMA 40494 subunit  (cytoplasm)

13405. r_KLMA_40494_subunit_degradation
   1856 ATP + 1856 H2O + KLMA 40494 subunit => 1856 H+ + 1856 ADP + 1856 phosphate + 89 L-glycine + 119 L-serine + 104 L-glutamate + 46 L-glutamine + 95 L-aspartate + 106 L-alanine + 71 L-asparagine + 52 L-arginine + 71 L-threonine + 7 L-cysteine + 16 L-tryptophan + 16 L-methionine + 155 L-leucine + 104 L-valine + 72 L-isoleucine + 106 L-lysine + 63 L-proline + 24 L-histidine + 61 L-phenylalanine + 52 L-tyrosine  (cytoplasm)

13406. KLMA_40502 folding into c
   KLMA 40502 peptide => KLMA 40502 folding  (cytoplasm)

13407. KLMA_40502 Misfolding
   KLMA 40502 folding => KLMA 40502 misfolding  (cytoplasm)

13408. KLMA_40502 Misfolding
   KLMA 40502 misfolding => KLMA 40502 subunit  (cytoplasm)

13409. r_KLMA_40502_subunit_degradation
   278 ATP + 278 H2O + KLMA 40502 subunit => 278 H+ + 278 ADP + 278 phosphate + 12 L-glycine + 9 L-serine + 16 L-glutamate + 13 L-glutamine + 16 L-aspartate + 12 L-alanine + 10 L-asparagine + 10 L-arginine + 12 L-threonine + 2 L-cysteine + 3 L-tryptophan + 5 L-methionine + 21 L-leucine + 11 L-valine + 22 L-isoleucine + 16 L-lysine + 7 L-proline + 6 L-histidine + 6 L-phenylalanine + 6 L-tyrosine  (cytoplasm)

13410. KLMA_40509 signal peptide recognition
   KLMA 40509 peptide => KLMA 40509 translocate 1  (cytoplasm)

13411. KLMA_40509 signal peptide recognition
   KLMA 40509 translocate 1 => KLMA 40509 translocate 2  (cytoplasm)

13412. Biding of KLMA_40509-SRPC-SRC to the translocator SEC61C SRCPC and SRC dissociation
   2 H2O + 2 GTP + KLMA 40509 translocate 2 => H+ + 2 phosphate + 2 GDP + KLMA 40509 translocate 3  (cytoplasm)

13413. Biding of KLMA_40509-SRPC-SRC to the translocator SEC61C alternative SRCPC and SRC dissociation
   2 H2O + 2 GTP + KLMA 40509 translocate 2 => H+ + 2 phosphate + 2 GDP + KLMA 40509 translocate 3  (cytoplasm)

13414. KLMA_40510 folding into c
   KLMA 40510 peptide => KLMA 40510 folding  (cytoplasm)

13415. KLMA_40510 Misfolding
   KLMA 40510 folding => KLMA 40510 misfolding  (cytoplasm)

13416. KLMA_40510 Misfolding
   KLMA 40510 misfolding => KLMA 40510 subunit  (cytoplasm)

13417. r_KLMA_40510_subunit_degradation
   899 ATP + 899 H2O + KLMA 40510 subunit => 899 H+ + 899 ADP + 899 phosphate + 39 L-glycine + 55 L-serine + 63 L-glutamate + 28 L-glutamine + 41 L-aspartate + 43 L-alanine + 32 L-asparagine + 30 L-arginine + 37 L-threonine + 11 L-cysteine + 6 L-tryptophan + 12 L-methionine + 65 L-leucine + 47 L-valine + 39 L-isoleucine + 46 L-lysine + 25 L-proline + 17 L-histidine + 34 L-phenylalanine + 23 L-tyrosine  (cytoplasm)

13418. KLMA_40511 signal peptide recognition
   KLMA 40511 peptide => KLMA 40511 translocate 1  (cytoplasm)

13419. KLMA_40511 signal peptide recognition
   KLMA 40511 translocate 1 => KLMA 40511 translocate 2  (cytoplasm)

13420. Biding of KLMA_40511-SRPC-SRC to the translocator SEC61C SRCPC and SRC dissociation
   2 H2O + 2 GTP + KLMA 40511 translocate 2 => H+ + 2 phosphate + 2 GDP + KLMA 40511 translocate 3  (cytoplasm)

13421. Biding of KLMA_40511-SRPC-SRC to the translocator SEC61C alternative SRCPC and SRC dissociation
   2 H2O + 2 GTP + KLMA 40511 translocate 2 => H+ + 2 phosphate + 2 GDP + KLMA 40511 translocate 3  (cytoplasm)